One subsystem of SRR9220722.asm1 (Gibbons-Lab/2021_microbiome_course_data), a genome-scale metabolic model of an organism or community that the file does not name: 5 reactions and 11 genes.
The model file names no subsystems; reactions are grouped by the subsystem or pathway that their identifiers have in BiGG, VMH, KEGG or MetaCyc, so a group may be only a fragment of its pathway.

1. 2-dehydro-3-deoxy-phosphogluconate aldolase, EC 4.1.3.16, 4.1.3.42
   4 Hydroxy 2 oxoglutarate ⇌ Glyoxylate + Pyruvate  (cytosol)
   Genes: k141_122_29 or k141_166_240

2. Glyoxylate oxidase
   Glyoxylate + H2O + NAD+ → 2 H+ + NADH + Oxalate  (cytosol)
   Genes: k141_105_177

3. Glycolate oxidase, EC 1.1.3.15
   Glycolate + O2 → Glyoxylate + Hydrogen peroxide  (cytosol)
   Genes: k141_156_45 or (k141_156_43 and k141_156_44) or (k141_156_43 and k141_156_44 and k141_156_45)

4. (3R)-3-Hydroxybutanoyl-CoA hydro-lyase, EC 4.2.1.55
   (R)-3-Hydroxybutyryl-CoA ⇌ Crotonoyl-CoA + H2O  (cytosol)
   Genes: k141_169_203 or k141_169_243 or k141_169_244

5. Tartronate semialdehyde reductase (NADP)
   2-Hydroxy-3-oxopropanoate + H+ + NADPH → (R)-Glycerate + NADP+  (cytosol)
   Genes: k141_128_110 or k141_190_3

Subsystem: Glyoxylate and dicarboxylate metabolism